AGORA2 Cutibacterium acnes HL103PA1: Ubiquinone and other terpenoid-quinone biosynthesis
Organism: Cutibacterium acnes HL103PA1
20 reactions and 10 genes.

1. S-adenosylmethione:2-demthylmenaquinole methyltransferase (menaquinone 8), EC 2.1.1.163
   2-Demethylmenaquinol 8 + S-Adenosyl-L-methionine => S-Adenosyl-L-homocysteine + proton + Menaquinol 8  (cytosol)

2. S-adenosylmethione:2-demthylmenaquinone methyltransferase (menaquinone 8)
   2-Demethylmenaquinone 8 + S-Adenosyl-L-methionine <=> S-Adenosyl-L-homocysteine + proton + Menaquinone 8  (cytosol)
   Genes: 765061.3.2164.peg

3. Chorismate pyruvate lyase, EC 4.1.3.40
   chorismate => 4-hydroxybenzoate + Pyruvate  (cytosol)

4. Hydroxybenzoate octaprenyltransferase, EC 2.5.1.39
   4-hydroxybenzoate + all-trans-Octaprenyl diphosphate => 3-Octaprenyl-4-hydroxybenzoate + Diphosphate  (cytosol)

5. Octaprenyl-hydroxybenzoate decarboxylase, EC 4.1.1.-
   3-Octaprenyl-4-hydroxybenzoate + proton => 2-Octaprenylphenol + Carbon dioxide  (cytosol)

6. 2-Octaprenylphenol hydroxylase (anaerobic)
   2-Octaprenylphenol + 2 ATP + 3 Water + Nicotinamide adenine dinucleotide => 2-Octaprenyl-6-hydroxyphenol + 2 ADP + 3 proton + Nicotinamide adenine dinucleotide - reduced + 2 hydrogenphosphate  (cytosol)

7. 2-octaprenyl-6-hydroxyphenol methylase, EC 2.1.1.222, 2.1.1.64
   2-Octaprenyl-6-hydroxyphenol + S-Adenosyl-L-methionine => 2-Octaprenyl-6-methoxyphenol + S-Adenosyl-L-homocysteine + proton  (cytosol)

8. 2-octaprenyl-6-methoxyphenol hydroxylase (anaerobic), EC 1.14.13.-
   2-Octaprenyl-6-methoxyphenol + 2 ATP + 3 Water + Nicotinamide adenine dinucleotide => 2-Octaprenyl-6-methoxy-1,4-benzoquinol + 2 ADP + 3 proton + Nicotinamide adenine dinucleotide - reduced + 2 hydrogenphosphate  (cytosol)

9. 2-Octaprenyl-6-methoxy-benzoquinol methylase, EC 2.1.1.201
   2-Octaprenyl-6-methoxy-1,4-benzoquinol + S-Adenosyl-L-methionine => 2-Octaprenyl-3-methyl-6-methoxy- 1,4-benzoquinol + S-Adenosyl-L-homocysteine + proton  (cytosol)

10. 2-Octaprenyl-3-methyl-6-methoxy-1,4-benzoquinol hydroxylase (anaerobic), EC 1.14.13.-
   2-Octaprenyl-3-methyl-6-methoxy- 1,4-benzoquinol + 2 ATP + 3 Water + Nicotinamide adenine dinucleotide => 2-Octaprenyl-3-methyl-5-hydroxy-6-methoxy-1,4-benzoquinol + 2 ADP + 3 proton + Nicotinamide adenine dinucleotide - reduced + 2 hydrogenphosphate  (cytosol)

11. 3-Dimethylubiquinonol 3-methyltransferase, EC 2.1.1.64
   2-Octaprenyl-3-methyl-5-hydroxy-6-methoxy-1,4-benzoquinol + S-Adenosyl-L-methionine => S-Adenosyl-L-homocysteine + proton + Ubiquinol-8  (cytosol)

12. isochorismate synthase, EC 5.4.99.6
   chorismate <=> Isochorismate  (cytosol)
   Genes: 765061.3.1730.peg

13. 2-succinyl-5-enolpyruvyl-6-hydroxy-3-cyclohexene-1-carboxylic-acid synthase, EC 2.2.1.9
   2-Oxoglutarate + proton + Isochorismate => 2-Succinyl-5-enolpyruvyl-6-hydroxy-3-cyclohexene-1-carboxylate + Carbon dioxide  (cytosol)
   Genes: 765061.3.1731.peg

14. 2-succinyl-6-hydroxy-2,4-cyclohexadiene-1-carboxylate synthase, EC 4.2.99.20
   2-Succinyl-5-enolpyruvyl-6-hydroxy-3-cyclohexene-1-carboxylate => 2-Succinyl-6-hydroxy-2,4-cyclohexadiene-1-carboxylate + Pyruvate  (cytosol)

15. O-succinylbenzoate-CoA synthase, EC 4.2.1.-
   2-Succinyl-6-hydroxy-2,4-cyclohexadiene-1-carboxylate => Water + o-Succinylbenzoate  (cytosol)
   Genes: 765061.3.1732.peg

16. o-succinylbenzoate-CoA ligase, EC 6.2.1.26
   ATP + Coenzyme A + o-Succinylbenzoate => AMP + Diphosphate + O-Succinylbenzoyl-CoA  (cytosol)
   Genes: 765061.3.1728.peg or 765061.3.2334.peg

17. 1,4-dihydroxy-2-naphthoyl-CoA synthase
   proton + O-Succinylbenzoyl-CoA => 1,4-Dihydroxy-2-naphthoyl-CoA + Water  (cytosol)
   Genes: HMPREF9341_RS03050

18. 1,4-dihydroxy-2-naphthoyl-CoA hydrolase
   1,4-Dihydroxy-2-naphthoyl-CoA + Water => Coenzyme A + 1,4-Dihydroxy-2-naphthoate + proton  (cytosol)
   Genes: 765061.3.1825.peg

19. 1,4-dihydroxy-2-naphthoate octaprenyltransferase
   1,4-Dihydroxy-2-naphthoate + all-trans-Octaprenyl diphosphate => 2-Demethylmenaquinone 8 + Carbon dioxide + proton + Diphosphate  (cytosol)
   Genes: 765061.3.2171.peg

20. naphthoate synthase, EC 4.1.3.36
   O-Succinylbenzoyl-CoA => Coenzyme A + 1,4-Dihydroxy-2-naphthoate  (cytosol)
   Genes: 765061.3.1727.peg